# De Novo Triacylglycerol Biosynthesis TG(8:0/12:0/i-16:0) (SMP0106368, PW107409)

Organism: Rattus norvegicus
Category: Metabolic

## Steps
1. NADH + Dihydroxyacetone phosphate + Hydrogen Ion => NAD + Glycerol 3-phosphate; catalyst: Glycerol-3-phosphate dehydrogenase [NAD(+)], cytoplasmic (Gpd1l)
2. Octanoyl-CoA + Glycerol 3-phosphate => Coenzyme A + LPA(8:0/0:0); catalyst: Glycerol-3-phosphate acyltransferase 2, mitochondrial (Gpat2)
3. Transport: LPA(8:0/0:0) [Mitochondrial Outer Membrane] => LPA(8:0/0:0) [Endoplasmic Reticulum Membrane]
4. LPA(8:0/0:0) + Lauroyl-CoA => Coenzyme A + PA(8:0/12:0); catalyst: 1-acylglycerol-3-phosphate O-acyltransferase 1
5. PA(8:0/12:0) + Water => DG(8:0/12:0/0:0) + Phosphate; catalyst: Lipin 2
6. Isohexadecanoyl-CoA + DG(8:0/12:0/0:0) => TG(8:0/12:0/i-16:0) + Coenzyme A; catalyst: Diacylglycerol O-acyltransferase (Dgat1)

## Linked pathways
Glycolysis via Dihydroxyacetone phosphate

## Proteins
Glycerol-3-phosphate dehydrogenase [NAD(+)] (Gpd1l, D3ZAP9); Glycerol-3-phosphate acyltransferase 2, mitochondrial (Gpat2, D3ZI76); 1-acylglycerol-3-phosphate O-acyltransferase 1; Lipin 2; Diacylglycerol O-acyltransferase 1 (Dgat1, Q9ERM3)

## Metabolites
Coenzyme A; DG(8:0/12:0/0:0); Dihydroxyacetone phosphate; Glycerol 3-phosphate; Hydrogen Ion; Isohexadecanoyl-CoA; LPA(8:0/0:0); Lauroyl-CoA; NAD; NADH; Octanoyl-CoA; PA(8:0/12:0); Phosphate; TG(8:0/12:0/i-16:0); Water

## Summary
A triglyceride (TG, triacylglycerol, TAG, or triacylglyceride) is an ester derived from glycerol and three fatty acids. Triglycerides are the main constituents of body fat in humans and other animals, as well as vegetable fat. They are also present in the blood to enable the bidirectional transference of adipose fat and blood glucose from the liver, and are a major component of human skin oils (Wikipedia). De novo biosynthesis of triglycerides is also known as the phosphatidic acid pathway, and it is mainly associated with the liver and adipose tissue. All membrane-localized enzymes are coloured dark green in the image. First, dihydroxyacetone phosphate (or glycerone phosphate) from glycolysis is used by the cytosolic enzyme glycerol-3-phosphate dehydrogenase [NAD(+)] to synthesize sn-glycerol 3-phosphate. Second, the mitochondrial outer membrane enzyme glycerol-3-phosphate acyltransferase esterifies an acyl-group to the sn-1 position of sn-glycerol 3-phosphate to form 1-acyl-sn-glycerol 3-phosphate (lysophosphatidic acid or LPA). The next three steps are localized to the endoplasmic reticulum membrane. The enzyme 1-acyl-sn-glycerol-3-phosphate acyltransferase converts LPA into phosphatidic acid (1,2-diacyl-sn-glycerol 3-phosphate) by esterifying an acyl-group to the sn-2 position of the glycerol backbone. Next, magnesium-dependent phosphatidate phosphatase catalyzes the conversion of phosphatidic acid into diacylglycerol. Last, the enzyme diacylglycerol O-acyltransferase synthesizes triacylglycerol from diacylglycerol and a fatty acyl-CoA.